Pathway: Metabolic pathways - Lagopus muta (rock ptarmigan) (part 1 of 13)
KEGG pathway lmut01100
Organism: Lagopus muta (rock ptarmigan) (Eukaryotes > Animals > Birds > Galliformes)
Projected from a reference pathway through KEGG orthologs, so not all of it need apply to this organism.
Class: Pathway map

Fatty acid biosynthesis, elongation (module M00083, complete in this genome):
(1) Acetyl-[acyl-carrier protein] + Malonyl-[acyl-carrier protein] <=> Acetoacetyl-[acp]. Acetyl-[acyl-carrier protein] + Malonyl-[acyl-carrier protein] <=> Acetoacetyl-[acp] + CO2 + Acyl-carrier protein (R04355, EC 2.3.1.179, 2.3.1.85). Catalysed by fatty acid synthase, animal type: FASN (125702067); 3-oxoacyl-[acyl-carrier-protein] synthase II: OXSM (125696110).
(2) Acetoacetyl-[acp] <=> (3R)-3-Hydroxybutanoyl-[acyl-carrier protein]. (3R)-3-Hydroxybutanoyl-[acyl-carrier protein] + NADP+ <=> Acetoacetyl-[acp] + NADPH + H+ (R04533, EC 2.3.1.85, 1.1.1.-). Catalysed by fatty acid synthase, animal type: FASN; carbonyl reductase 4 / 3-oxoacyl-[acyl-carrier protein] reductase beta subunit: CBR4 (125691687).
(3) (3R)-3-Hydroxybutanoyl-[acyl-carrier protein] <=> But-2-enoyl-[acyl-carrier protein]. (3R)-3-Hydroxybutanoyl-[acyl-carrier protein] <=> But-2-enoyl-[acyl-carrier protein] + H2O (R04428, EC 2.3.1.85, 4.2.1.-). Catalysed by fatty acid synthase, animal type: FASN; 3-hydroxyacyl-thioester dehydratase, animal type: 125698957.
(4) But-2-enoyl-[acyl-carrier protein] <=> Butyryl-[acp]. Butyryl-[acp] + NADP+ <=> But-2-enoyl-[acyl-carrier protein] + NADPH + H+ (R04430, EC 2.3.1.85, 1.3.1.-). Catalysed by fatty acid synthase, animal type: FASN; mitochondrial enoyl-[acyl-carrier protein] reductase / trans-2-enoyl-CoA reductase: MECR (125703779).
(5) Butyryl-[acp] + Malonyl-[acyl-carrier protein] <=> 3-Oxohexanoyl-[acp]. Butyryl-[acp] + Malonyl-[acyl-carrier protein] <=> 3-Oxohexanoyl-[acp] + CO2 + Acyl-carrier protein (R04952, EC 2.3.1.179, 2.3.1.85). Catalysed by fatty acid synthase, animal type: FASN; 3-oxoacyl-[acyl-carrier-protein] synthase II: OXSM.
(6) 3-Oxohexanoyl-[acp] <=> (3R)-3-Hydroxyhexanoyl-[acyl-carrier protein]. (3R)-3-Hydroxyhexanoyl-[acyl-carrier protein] + NADP+ <=> 3-Oxohexanoyl-[acp] + NADPH + H+ (R04953, EC 2.3.1.85, 1.1.1.-). Catalysed by fatty acid synthase, animal type: FASN; carbonyl reductase 4 / 3-oxoacyl-[acyl-carrier protein] reductase beta subunit: CBR4.
(7) (3R)-3-Hydroxyhexanoyl-[acyl-carrier protein] <=> trans-Hex-2-enoyl-[acp]. (3R)-3-Hydroxyhexanoyl-[acyl-carrier protein] <=> trans-Hex-2-enoyl-[acp] + H2O (R04954, EC 2.3.1.85, 4.2.1.-). Catalysed by fatty acid synthase, animal type: FASN; 3-hydroxyacyl-thioester dehydratase, animal type: 125698957.
(8) trans-Hex-2-enoyl-[acp] <=> Hexanoyl-[acp]. Hexanoyl-[acp] + NADP+ <=> trans-Hex-2-enoyl-[acp] + NADPH + H+ (R04956, EC 2.3.1.85, 1.3.1.-). Catalysed by fatty acid synthase, animal type: FASN; mitochondrial enoyl-[acyl-carrier protein] reductase / trans-2-enoyl-CoA reductase: MECR.
(9) Hexanoyl-[acp] + Malonyl-[acyl-carrier protein] <=> 3-Oxooctanoyl-[acp]. Hexanoyl-[acp] + Malonyl-[acyl-carrier protein] <=> 3-Oxooctanoyl-[acp] + CO2 + Acyl-carrier protein (R04957, EC 2.3.1.179, 2.3.1.85). Catalysed by fatty acid synthase, animal type: FASN; 3-oxoacyl-[acyl-carrier-protein] synthase II: OXSM.
(10) 3-Oxooctanoyl-[acp] <=> (3R)-3-Hydroxyoctanoyl-[acyl-carrier protein]. (3R)-3-Hydroxyoctanoyl-[acyl-carrier protein] + NADP+ <=> 3-Oxooctanoyl-[acp] + NADPH + H+ (R04536, EC 2.3.1.85, 1.1.1.-). Catalysed by fatty acid synthase, animal type: FASN; carbonyl reductase 4 / 3-oxoacyl-[acyl-carrier protein] reductase beta subunit: CBR4.
(11) (3R)-3-Hydroxyoctanoyl-[acyl-carrier protein] <=> trans-Oct-2-enoyl-[acp]. (3R)-3-Hydroxyoctanoyl-[acyl-carrier protein] <=> trans-Oct-2-enoyl-[acp] + H2O (R04537, EC 2.3.1.85, 4.2.1.-). Catalysed by fatty acid synthase, animal type: FASN; 3-hydroxyacyl-thioester dehydratase, animal type: 125698957.
(12) trans-Oct-2-enoyl-[acp] <=> Octanoyl-[acp]. Octanoyl-[acp] + NADP+ <=> trans-Oct-2-enoyl-[acp] + NADPH + H+ (R04959, EC 2.3.1.85, 1.3.1.-). Catalysed by fatty acid synthase, animal type: FASN; mitochondrial enoyl-[acyl-carrier protein] reductase / trans-2-enoyl-CoA reductase: MECR.
(13) Octanoyl-[acp] + Malonyl-[acyl-carrier protein] <=> 3-Oxodecanoyl-[acp]. Octanoyl-[acp] + Malonyl-[acyl-carrier protein] <=> 3-Oxodecanoyl-[acp] + CO2 + Acyl-carrier protein (R04960, EC 2.3.1.179, 2.3.1.85). Catalysed by fatty acid synthase, animal type: FASN; 3-oxoacyl-[acyl-carrier-protein] synthase II: OXSM.
(14) 3-Oxodecanoyl-[acp] <=> (3R)-3-Hydroxydecanoyl-[acyl-carrier protein]. (3R)-3-Hydroxydecanoyl-[acyl-carrier protein] + NADP+ <=> 3-Oxodecanoyl-[acp] + NADPH (R04534, EC 2.3.1.85, 1.1.1.-). Catalysed by fatty acid synthase, animal type: FASN; carbonyl reductase 4 / 3-oxoacyl-[acyl-carrier protein] reductase beta subunit: CBR4.
(15) (3R)-3-Hydroxydecanoyl-[acyl-carrier protein] <=> trans-Dec-2-enoyl-[acp]. (3R)-3-Hydroxydecanoyl-[acyl-carrier protein] <=> trans-Dec-2-enoyl-[acp] + H2O (R04535, EC 2.3.1.85, 4.2.1.-). Catalysed by fatty acid synthase, animal type: FASN; 3-hydroxyacyl-thioester dehydratase, animal type: 125698957.
(16) trans-Dec-2-enoyl-[acp] <=> Decanoyl-[acp]. Decanoyl-[acp] + NADP+ <=> trans-Dec-2-enoyl-[acp] + NADPH + H+ (R04962, EC 2.3.1.85, 1.3.1.-). Catalysed by fatty acid synthase, animal type: FASN; mitochondrial enoyl-[acyl-carrier protein] reductase / trans-2-enoyl-CoA reductase: MECR.
(17) Decanoyl-[acp] + Malonyl-[acyl-carrier protein] <=> 3-Oxododecanoyl-[acp]. Decanoyl-[acp] + Malonyl-[acyl-carrier protein] <=> 3-Oxododecanoyl-[acp] + CO2 + Acyl-carrier protein (R04963, EC 2.3.1.179, 2.3.1.85). Catalysed by fatty acid synthase, animal type: FASN; 3-oxoacyl-[acyl-carrier-protein] synthase II: OXSM.
(18) 3-Oxododecanoyl-[acp] <=> (3R)-3-Hydroxydodecanoyl-[acyl-carrier protein]. (3R)-3-Hydroxydodecanoyl-[acyl-carrier protein] + NADP+ <=> 3-Oxododecanoyl-[acp] + NADPH + H+ (R04964, EC 2.3.1.85, 1.1.1.-). Catalysed by fatty acid synthase, animal type: FASN; carbonyl reductase 4 / 3-oxoacyl-[acyl-carrier protein] reductase beta subunit: CBR4.
(19) (3R)-3-Hydroxydodecanoyl-[acyl-carrier protein] <=> trans-Dodec-2-enoyl-[acp]. (3R)-3-Hydroxydodecanoyl-[acyl-carrier protein] <=> trans-Dodec-2-enoyl-[acp] + H2O (R04965, EC 2.3.1.85, 4.2.1.-). Catalysed by fatty acid synthase, animal type: FASN; 3-hydroxyacyl-thioester dehydratase, animal type: 125698957.
(20) trans-Dodec-2-enoyl-[acp] <=> Dodecanoyl-[acyl-carrier protein]. Dodecanoyl-[acyl-carrier protein] + NADP+ <=> trans-Dodec-2-enoyl-[acp] + NADPH + H+ (R04725, EC 2.3.1.85, 1.3.1.-). Catalysed by fatty acid synthase, animal type: FASN; mitochondrial enoyl-[acyl-carrier protein] reductase / trans-2-enoyl-CoA reductase: MECR.
(21) Dodecanoyl-[acyl-carrier protein] + Malonyl-[acyl-carrier protein] <=> 3-Oxotetradecanoyl-[acp]. Dodecanoyl-[acyl-carrier protein] + Malonyl-[acyl-carrier protein] <=> 3-Oxotetradecanoyl-[acp] + CO2 + Acyl-carrier protein (R04726, EC 2.3.1.179, 2.3.1.85). Catalysed by fatty acid synthase, animal type: FASN; 3-oxoacyl-[acyl-carrier-protein] synthase II: OXSM.
(22) 3-Oxotetradecanoyl-[acp] <=> (3R)-3-Hydroxytetradecanoyl-[acyl-carrier protein]. (3R)-3-Hydroxytetradecanoyl-[acyl-carrier protein] + NADP+ <=> 3-Oxotetradecanoyl-[acp] + NADPH + H+ (R04566, EC 2.3.1.85, 1.1.1.-). Catalysed by fatty acid synthase, animal type: FASN; carbonyl reductase 4 / 3-oxoacyl-[acyl-carrier protein] reductase beta subunit: CBR4.
(23) (3R)-3-Hydroxytetradecanoyl-[acyl-carrier protein] <=> trans-Tetradec-2-enoyl-[acp]. (3R)-3-Hydroxytetradecanoyl-[acyl-carrier protein] <=> trans-Tetradec-2-enoyl-[acp] + H2O (R04568, EC 2.3.1.85, 4.2.1.-). Catalysed by fatty acid synthase, animal type: FASN; 3-hydroxyacyl-thioester dehydratase, animal type: 125698957.
(24) trans-Tetradec-2-enoyl-[acp] <=> Tetradecanoyl-[acp]. Tetradecanoyl-[acp] + NADP+ <=> trans-Tetradec-2-enoyl-[acp] + NADPH + H+ (R04967, EC 2.3.1.85, 1.3.1.-). Catalysed by fatty acid synthase, animal type: FASN; mitochondrial enoyl-[acyl-carrier protein] reductase / trans-2-enoyl-CoA reductase: MECR.
(25) Tetradecanoyl-[acp] + Malonyl-[acyl-carrier protein] <=> 3-Oxohexadecanoyl-[acp]. Tetradecanoyl-[acp] + Malonyl-[acyl-carrier protein] <=> 3-Oxohexadecanoyl-[acp] + CO2 + Acyl-carrier protein (R04968, EC 2.3.1.179, 2.3.1.85). Catalysed by fatty acid synthase, animal type: FASN; 3-oxoacyl-[acyl-carrier-protein] synthase II: OXSM.
(26) 3-Oxohexadecanoyl-[acp] <=> (3R)-3-Hydroxypalmitoyl-[acyl-carrier protein]. (3R)-3-Hydroxypalmitoyl-[acyl-carrier protein] + NADP+ <=> 3-Oxohexadecanoyl-[acp] + NADPH + H+ (R04543, EC 2.3.1.85, 1.1.1.-). Catalysed by fatty acid synthase, animal type: FASN; carbonyl reductase 4 / 3-oxoacyl-[acyl-carrier protein] reductase beta subunit: CBR4.
(27) (3R)-3-Hydroxypalmitoyl-[acyl-carrier protein] <=> trans-Hexadec-2-enoyl-[acp]. (3R)-3-Hydroxypalmitoyl-[acyl-carrier protein] <=> trans-Hexadec-2-enoyl-[acp] + H2O (R04544, EC 2.3.1.85, 4.2.1.-). Catalysed by fatty acid synthase, animal type: FASN; 3-hydroxyacyl-thioester dehydratase, animal type: 125698957.
(28) trans-Hexadec-2-enoyl-[acp] <=> Hexadecanoyl-[acp]. Hexadecanoyl-[acp] + NADP+ <=> trans-Hexadec-2-enoyl-[acp] + NADPH + H+ (R04970, EC 2.3.1.85, 1.3.1.-). Catalysed by fatty acid synthase, animal type: FASN; mitochondrial enoyl-[acyl-carrier protein] reductase / trans-2-enoyl-CoA reductase: MECR.

beta-Oxidation (module M00087, complete in this genome):
(1) Palmitoyl-CoA <=> trans-Hexadec-2-enoyl-CoA. Palmitoyl-CoA + FAD <=> trans-Hexadec-2-enoyl-CoA + FADH2 (R01279, EC 1.3.3.6, 1.3.8.8). Catalysed by acyl-CoA oxidase: ACOX3 (125692763), ACOX1 (125702017); long-chain-acyl-CoA dehydrogenase: ACADL (125697112).
(2) trans-Hexadec-2-enoyl-CoA <=> (S)-3-Hydroxyhexadecanoyl-CoA. (S)-3-Hydroxyhexadecanoyl-CoA <=> trans-Hexadec-2-enoyl-CoA + H2O (R04738, EC 4.2.1.17). Catalysed by enoyl-CoA hydratase: ECHS1 (125693792); enoyl-CoA hydratase / 3-hydroxyacyl-CoA dehydrogenase / 3,2-trans-enoyl-CoA isomerase: EHHADH (125697493); enoyl-CoA hydratase / long-chain 3-hydroxyacyl-CoA dehydrogenase: HADHA (125689763).
(3) (S)-3-Hydroxyhexadecanoyl-CoA <=> 3-Oxopalmitoyl-CoA. (S)-3-Hydroxyhexadecanoyl-CoA + NAD+ <=> 3-Oxopalmitoyl-CoA + NADH + H+ (R04737, EC 1.1.1.211, 1.1.1.35). Catalysed by 3-hydroxyacyl-CoA dehydrogenase: HADH (125692249); enoyl-CoA hydratase / 3-hydroxyacyl-CoA dehydrogenase / 3,2-trans-enoyl-CoA isomerase: EHHADH; enoyl-CoA hydratase / long-chain 3-hydroxyacyl-CoA dehydrogenase: HADHA.
(4) 3-Oxopalmitoyl-CoA <=> Tetradecanoyl-CoA + Acetyl-CoA. Tetradecanoyl-CoA + Acetyl-CoA <=> CoA + 3-Oxopalmitoyl-CoA (R03991, EC 2.3.1.16). Catalysed by acetyl-CoA acyltransferase 2: ACAA2 (125686959); acetyl-CoA acyltransferase: HADHB (125689789); acetyl-CoA acyltransferase 1: ACAA1 (125695839).
(5) Tetradecanoyl-CoA <=> trans-Tetradec-2-enoyl-CoA. Tetradecanoyl-CoA + FAD <=> trans-Tetradec-2-enoyl-CoA + FADH2 (R03990, EC 1.3.3.6, 1.3.8.8). Catalysed by acyl-CoA oxidase: ACOX3, ACOX1; long-chain-acyl-CoA dehydrogenase: ACADL.
(6) trans-Tetradec-2-enoyl-CoA <=> (S)-3-Hydroxytetradecanoyl-CoA. (S)-3-Hydroxytetradecanoyl-CoA <=> trans-Tetradec-2-enoyl-CoA + H2O (R04740, EC 4.2.1.17). Catalysed by enoyl-CoA hydratase: ECHS1; enoyl-CoA hydratase / 3-hydroxyacyl-CoA dehydrogenase / 3,2-trans-enoyl-CoA isomerase: EHHADH; enoyl-CoA hydratase / long-chain 3-hydroxyacyl-CoA dehydrogenase: HADHA.
(7) (S)-3-Hydroxytetradecanoyl-CoA <=> 3-Oxotetradecanoyl-CoA. (S)-3-Hydroxytetradecanoyl-CoA + NAD+ <=> 3-Oxotetradecanoyl-CoA + NADH (R04739, EC 1.1.1.211, 1.1.1.35). Catalysed by 3-hydroxyacyl-CoA dehydrogenase: HADH; enoyl-CoA hydratase / 3-hydroxyacyl-CoA dehydrogenase / 3,2-trans-enoyl-CoA isomerase: EHHADH; enoyl-CoA hydratase / long-chain 3-hydroxyacyl-CoA dehydrogenase: HADHA.
(8) 3-Oxotetradecanoyl-CoA <=> Lauroyl-CoA + Acetyl-CoA. Lauroyl-CoA + Acetyl-CoA <=> CoA + 3-Oxotetradecanoyl-CoA (R03858, EC 2.3.1.16). Catalysed by acetyl-CoA acyltransferase 2: ACAA2; acetyl-CoA acyltransferase: HADHB; acetyl-CoA acyltransferase 1: ACAA1.
(9) Lauroyl-CoA <=> 2-trans-Dodecenoyl-CoA. Lauroyl-CoA + FAD <=> 2-trans-Dodecenoyl-CoA + FADH2 (R03857, EC 1.3.3.6, 1.3.8.8). Catalysed by acyl-CoA oxidase: ACOX3, ACOX1; long-chain-acyl-CoA dehydrogenase: ACADL.
(10) 2-trans-Dodecenoyl-CoA <=> (S)-3-Hydroxydodecanoyl-CoA. (S)-3-Hydroxydodecanoyl-CoA <=> 2-trans-Dodecenoyl-CoA + H2O (R04170, EC 4.2.1.17). Catalysed by enoyl-CoA hydratase: ECHS1; enoyl-CoA hydratase / 3-hydroxyacyl-CoA dehydrogenase / 3,2-trans-enoyl-CoA isomerase: EHHADH; enoyl-CoA hydratase / long-chain 3-hydroxyacyl-CoA dehydrogenase: HADHA.
(11) (S)-3-Hydroxydodecanoyl-CoA <=> 3-Oxododecanoyl-CoA. (S)-3-Hydroxydodecanoyl-CoA + NAD+ <=> 3-Oxododecanoyl-CoA + NADH + H+ (R04741, EC 1.1.1.211, 1.1.1.35). Catalysed by 3-hydroxyacyl-CoA dehydrogenase: HADH; enoyl-CoA hydratase / 3-hydroxyacyl-CoA dehydrogenase / 3,2-trans-enoyl-CoA isomerase: EHHADH; enoyl-CoA hydratase / long-chain 3-hydroxyacyl-CoA dehydrogenase: HADHA.
(12) 3-Oxododecanoyl-CoA <=> Decanoyl-CoA + Acetyl-CoA. Decanoyl-CoA + Acetyl-CoA <=> CoA + 3-Oxododecanoyl-CoA (R04742, EC 2.3.1.16). Catalysed by acetyl-CoA acyltransferase 2: ACAA2; acetyl-CoA acyltransferase: HADHB; acetyl-CoA acyltransferase 1: ACAA1.
(13) Decanoyl-CoA <=> trans-Dec-2-enoyl-CoA. Decanoyl-CoA + FAD <=> trans-Dec-2-enoyl-CoA + FADH2 (R04754, EC 1.3.3.6, 1.3.8.8). Catalysed by acyl-CoA oxidase: ACOX3, ACOX1; long-chain-acyl-CoA dehydrogenase: ACADL.
(14) trans-Dec-2-enoyl-CoA <=> (S)-Hydroxydecanoyl-CoA. (S)-Hydroxydecanoyl-CoA <=> trans-Dec-2-enoyl-CoA + H2O (R04744, EC 4.2.1.17). Catalysed by enoyl-CoA hydratase: ECHS1; enoyl-CoA hydratase / 3-hydroxyacyl-CoA dehydrogenase / 3,2-trans-enoyl-CoA isomerase: EHHADH; enoyl-CoA hydratase / long-chain 3-hydroxyacyl-CoA dehydrogenase: HADHA.
(15) (S)-Hydroxydecanoyl-CoA <=> 3-Oxodecanoyl-CoA. (S)-Hydroxydecanoyl-CoA + NAD+ <=> 3-Oxodecanoyl-CoA + NADH + H+ (R04743, EC 1.1.1.211, 1.1.1.35). Catalysed by 3-hydroxyacyl-CoA dehydrogenase: HADH; enoyl-CoA hydratase / 3-hydroxyacyl-CoA dehydrogenase / 3,2-trans-enoyl-CoA isomerase: EHHADH; enoyl-CoA hydratase / long-chain 3-hydroxyacyl-CoA dehydrogenase: HADHA.
(16) 3-Oxodecanoyl-CoA <=> Octanoyl-CoA + Acetyl-CoA. Octanoyl-CoA + Acetyl-CoA <=> CoA + 3-Oxodecanoyl-CoA (R03778, EC 2.3.1.16). Catalysed by acetyl-CoA acyltransferase 2: ACAA2; acetyl-CoA acyltransferase: HADHB; acetyl-CoA acyltransferase 1: ACAA1.
(17) Octanoyl-CoA <=> trans-Oct-2-enoyl-CoA. Octanoyl-CoA + FAD <=> trans-Oct-2-enoyl-CoA + FADH2 (R03777, EC 1.3.3.6, 1.3.8.8). Catalysed by acyl-CoA oxidase: ACOX3, ACOX1; long-chain-acyl-CoA dehydrogenase: ACADL.
(18) trans-Oct-2-enoyl-CoA <=> (S)-3-Hydroxyoctanoyl-CoA. (S)-3-Hydroxyoctanoyl-CoA <=> trans-Oct-2-enoyl-CoA + H2O (R04746, EC 4.2.1.17). Catalysed by enoyl-CoA hydratase: ECHS1; enoyl-CoA hydratase / 3-hydroxyacyl-CoA dehydrogenase / 3,2-trans-enoyl-CoA isomerase: EHHADH; enoyl-CoA hydratase / long-chain 3-hydroxyacyl-CoA dehydrogenase: HADHA.
(19) (S)-3-Hydroxyoctanoyl-CoA <=> 3-Oxooctanoyl-CoA. (S)-3-Hydroxyoctanoyl-CoA + NAD+ <=> 3-Oxooctanoyl-CoA + NADH + H+ (R04745, EC 1.1.1.211, 1.1.1.35). Catalysed by 3-hydroxyacyl-CoA dehydrogenase: HADH; enoyl-CoA hydratase / 3-hydroxyacyl-CoA dehydrogenase / 3,2-trans-enoyl-CoA isomerase: EHHADH; enoyl-CoA hydratase / long-chain 3-hydroxyacyl-CoA dehydrogenase: HADHA.
(20) 3-Oxooctanoyl-CoA <=> Hexanoyl-CoA + Acetyl-CoA. Hexanoyl-CoA + Acetyl-CoA <=> CoA + 3-Oxooctanoyl-CoA (R04747, EC 2.3.1.16). Catalysed by acetyl-CoA acyltransferase 2: ACAA2; acetyl-CoA acyltransferase: HADHB; acetyl-CoA acyltransferase 1: ACAA1.
(21) Hexanoyl-CoA <=> trans-Hex-2-enoyl-CoA. Hexanoyl-CoA + FAD <=> trans-Hex-2-enoyl-CoA + FADH2 (R04751, EC 1.3.3.6, 1.3.8.1, 1.3.8.5, 1.3.8.8). Catalysed by acyl-CoA oxidase: ACOX3, ACOX1; butyryl-CoA dehydrogenase: ACADS (125701916); long-chain-acyl-CoA dehydrogenase: ACADL; short-chain 2-methylacyl-CoA dehydrogenase: ACADSB (125693333).
(22) trans-Hex-2-enoyl-CoA <=> (S)-Hydroxyhexanoyl-CoA. (S)-Hydroxyhexanoyl-CoA <=> trans-Hex-2-enoyl-CoA + H2O (R04749, EC 4.2.1.17). Catalysed by enoyl-CoA hydratase: ECHS1; enoyl-CoA hydratase / 3-hydroxyacyl-CoA dehydrogenase / 3,2-trans-enoyl-CoA isomerase: EHHADH; enoyl-CoA hydratase / long-chain 3-hydroxyacyl-CoA dehydrogenase: HADHA.
(23) (S)-Hydroxyhexanoyl-CoA <=> 3-Oxohexanoyl-CoA. (S)-Hydroxyhexanoyl-CoA + NAD+ <=> 3-Oxohexanoyl-CoA + NADH + H+ (R04748, EC 1.1.1.211, 1.1.1.35). Catalysed by 3-hydroxyacyl-CoA dehydrogenase: HADH; enoyl-CoA hydratase / 3-hydroxyacyl-CoA dehydrogenase / 3,2-trans-enoyl-CoA isomerase: EHHADH; enoyl-CoA hydratase / long-chain 3-hydroxyacyl-CoA dehydrogenase: HADHA.
(24) 3-Oxohexanoyl-CoA <=> Butanoyl-CoA + Acetyl-CoA. Acetyl-CoA + Butanoyl-CoA <=> CoA + 3-Oxohexanoyl-CoA (R01177, EC 2.3.1.16, 2.3.1.9). Catalysed by acetyl-CoA C-acetyltransferase: ACAT1 (125688847), ACAT2 (125689106); acetyl-CoA acyltransferase 2: ACAA2; acetyl-CoA acyltransferase: HADHB; acetyl-CoA acyltransferase 1: ACAA1.
(25) Butanoyl-CoA <=> Crotonoyl-CoA. Butanoyl-CoA + FAD <=> FADH2 + Crotonoyl-CoA (R01175, EC 1.3.3.6, 1.3.8.1). Catalysed by acyl-CoA oxidase: ACOX3, ACOX1; butyryl-CoA dehydrogenase: ACADS; short-chain 2-methylacyl-CoA dehydrogenase: ACADSB.
(26) Crotonoyl-CoA <=> (S)-3-Hydroxybutanoyl-CoA. (S)-3-Hydroxybutanoyl-CoA <=> Crotonoyl-CoA + H2O (R03026, EC 4.2.1.17). Catalysed by enoyl-CoA hydratase: ECHS1; enoyl-CoA hydratase / 3-hydroxyacyl-CoA dehydrogenase / 3,2-trans-enoyl-CoA isomerase: EHHADH; enoyl-CoA hydratase / long-chain 3-hydroxyacyl-CoA dehydrogenase: HADHA.
(27) (S)-3-Hydroxybutanoyl-CoA <=> Acetoacetyl-CoA. (S)-3-Hydroxybutanoyl-CoA + NAD+ <=> Acetoacetyl-CoA + NADH + H+ (R01975, EC 1.1.1.35). Catalysed by 3-hydroxyacyl-CoA dehydrogenase: HADH; enoyl-CoA hydratase / 3-hydroxyacyl-CoA dehydrogenase / 3,2-trans-enoyl-CoA isomerase: EHHADH.
(28) Acetoacetyl-CoA <=> Acetyl-CoA. 2 Acetyl-CoA <=> CoA + Acetoacetyl-CoA (R00238, EC 2.3.1.16, 2.3.1.9). Catalysed by acetyl-CoA C-acetyltransferase: ACAT1, ACAT2; acetyl-CoA acyltransferase 2: ACAA2; acetyl-CoA acyltransferase: HADHB; acetyl-CoA acyltransferase 1: ACAA1.

Fatty acid elongation in mitochondria (module M00085, complete in this genome):
(1) Acyl-CoA + Acetyl-CoA => 3-Oxoacyl-CoA. Acyl-CoA + Acetyl-CoA <=> CoA + 3-Oxoacyl-CoA (R00391, EC 2.3.1.16). Catalysed by acetyl-CoA acyltransferase 2: ACAA2; acetyl-CoA acyltransferase: HADHB.
(2) 3-Oxoacyl-CoA => (3S)-3-Hydroxyacyl-CoA. (3S)-3-Hydroxyacyl-CoA + NAD+ <=> 3-Oxoacyl-CoA + NADH + H+ (R01778, EC 1.1.1.211, 1.1.1.35). Catalysed by 3-hydroxyacyl-CoA dehydrogenase: HADH; enoyl-CoA hydratase / long-chain 3-hydroxyacyl-CoA dehydrogenase: HADHA.
(3) (3S)-3-Hydroxyacyl-CoA => trans-2,3-Dehydroacyl-CoA. (3S)-3-Hydroxyacyl-CoA <=> trans-2,3-Dehydroacyl-CoA + H2O (R02685, EC 4.2.1.17). Catalysed by enoyl-CoA hydratase: ECHS1; enoyl-CoA hydratase / long-chain 3-hydroxyacyl-CoA dehydrogenase: HADHA.
(4) trans-2,3-Dehydroacyl-CoA => Acyl-CoA. Acyl-CoA + NADP+ <=> trans-2,3-Dehydroacyl-CoA + NADPH + H+ (R07162, EC 1.3.1.38). Catalysed by mitochondrial enoyl-[acyl-carrier protein] reductase / trans-2-enoyl-CoA reductase: MECR.
(5) From the substrate of step 1: Butanoyl-CoA + Acetyl-CoA <=> 3-Oxohexanoyl-CoA. Reaction R01177 (ACAT1, ACAT2, ACAA2, HADHB, ACAA1), as in step 24 of module M00087.
(6) 3-Oxohexanoyl-CoA <=> (S)-Hydroxyhexanoyl-CoA. Reaction R04748 (HADH, EHHADH, HADHA), as in step 23 of module M00087.
(7) (S)-Hydroxyhexanoyl-CoA <=> trans-Hex-2-enoyl-CoA. Reaction R04749 (ECHS1, EHHADH, HADHA), as in step 22 of module M00087.
(8) trans-Hex-2-enoyl-CoA <=> Hexanoyl-CoA. trans-Hex-2-enoyl-CoA + NADPH + H+ <=> Hexanoyl-CoA + NADP+ (R06985, EC 1.3.1.38). Catalysed by mitochondrial enoyl-[acyl-carrier protein] reductase / trans-2-enoyl-CoA reductase: MECR.
(9) Hexanoyl-CoA + Acetyl-CoA <=> 3-Oxooctanoyl-CoA. Reaction R04747 (ACAA2, HADHB, ACAA1), as in step 20 of module M00087.
(10) 3-Oxooctanoyl-CoA <=> (S)-3-Hydroxyoctanoyl-CoA. Reaction R04745 (HADH, EHHADH, HADHA), as in step 19 of module M00087.
(11) (S)-3-Hydroxyoctanoyl-CoA <=> trans-Oct-2-enoyl-CoA. Reaction R04746 (ECHS1, EHHADH, HADHA), as in step 18 of module M00087.
(12) trans-Oct-2-enoyl-CoA <=> Octanoyl-CoA. Octanoyl-CoA + NADP+ <=> trans-Oct-2-enoyl-CoA + NADPH + H+ (R03776, EC 1.3.1.38). Catalysed by mitochondrial enoyl-[acyl-carrier protein] reductase / trans-2-enoyl-CoA reductase: MECR.
(13) Octanoyl-CoA + Acetyl-CoA <=> 3-Oxodecanoyl-CoA. Reaction R03778 (ACAA2, HADHB, ACAA1), as in step 16 of module M00087.
(14) 3-Oxodecanoyl-CoA <=> (S)-Hydroxydecanoyl-CoA. Reaction R04743 (HADH, EHHADH, HADHA), as in step 15 of module M00087.
(15) (S)-Hydroxydecanoyl-CoA <=> trans-Dec-2-enoyl-CoA. Reaction R04744 (ECHS1, EHHADH, HADHA), as in step 14 of module M00087.
(16) trans-Dec-2-enoyl-CoA <=> Decanoyl-CoA. Decanoyl-CoA + NADP+ <=> trans-Dec-2-enoyl-CoA + NADPH + H+ (R04753, EC 1.3.1.38). Catalysed by mitochondrial enoyl-[acyl-carrier protein] reductase / trans-2-enoyl-CoA reductase: MECR.
(17) Decanoyl-CoA + Acetyl-CoA <=> 3-Oxododecanoyl-CoA. Reaction R04742 (ACAA2, HADHB, ACAA1), as in step 12 of module M00087.
(18) 3-Oxododecanoyl-CoA <=> (S)-3-Hydroxydodecanoyl-CoA. Reaction R04741 (HADH, EHHADH, HADHA), as in step 11 of module M00087.
(19) (S)-3-Hydroxydodecanoyl-CoA <=> 2-trans-Dodecenoyl-CoA. Reaction R04170 (ECHS1, EHHADH, HADHA), as in step 10 of module M00087.
(20) 2-trans-Dodecenoyl-CoA <=> Lauroyl-CoA. Lauroyl-CoA + NADP+ <=> 2-trans-Dodecenoyl-CoA + NADPH + H+ (R03856, EC 1.3.1.38). Catalysed by mitochondrial enoyl-[acyl-carrier protein] reductase / trans-2-enoyl-CoA reductase: MECR.
(21) Lauroyl-CoA + Acetyl-CoA <=> 3-Oxotetradecanoyl-CoA. Reaction R03858 (ACAA2, HADHB, ACAA1), as in step 8 of module M00087.
(22) 3-Oxotetradecanoyl-CoA <=> (S)-3-Hydroxytetradecanoyl-CoA. Reaction R04739 (HADH, EHHADH, HADHA), as in step 7 of module M00087.
(23) (S)-3-Hydroxytetradecanoyl-CoA <=> trans-Tetradec-2-enoyl-CoA. Reaction R04740 (ECHS1, EHHADH, HADHA), as in step 6 of module M00087.
(24) trans-Tetradec-2-enoyl-CoA <=> Tetradecanoyl-CoA. Tetradecanoyl-CoA + NADP+ <=> trans-Tetradec-2-enoyl-CoA + NADPH + H+ (R03989, EC 1.3.1.38). Catalysed by mitochondrial enoyl-[acyl-carrier protein] reductase / trans-2-enoyl-CoA reductase: MECR.
(25) Tetradecanoyl-CoA + Acetyl-CoA <=> 3-Oxopalmitoyl-CoA. Reaction R03991 (ACAA2, HADHB, ACAA1), as in step 4 of module M00087.
(26) 3-Oxopalmitoyl-CoA <=> (S)-3-Hydroxyhexadecanoyl-CoA. Reaction R04737 (HADH, EHHADH, HADHA), as in step 3 of module M00087.
(27) (S)-3-Hydroxyhexadecanoyl-CoA <=> trans-Hexadec-2-enoyl-CoA. Reaction R04738 (ECHS1, EHHADH, HADHA), as in step 2 of module M00087.
(28) trans-Hexadec-2-enoyl-CoA <=> Palmitoyl-CoA. Palmitoyl-CoA + NADP+ <=> trans-Hexadec-2-enoyl-CoA + NADPH + H+ (R01278, EC 1.3.1.38). Catalysed by mitochondrial enoyl-[acyl-carrier protein] reductase / trans-2-enoyl-CoA reductase: MECR.

N-glycan precursor biosynthesis (module M00055, complete in this genome):
(1) Dolichyl phosphate <=> N-Acetyl-D-glucosaminyldiphosphodolichol. UDP-N-acetyl-alpha-D-glucosamine + Dolichyl phosphate <=> UMP + N-Acetyl-D-glucosaminyldiphosphodolichol (R05969, EC 2.7.8.15). Catalysed by UDP-N-acetylglucosamine--dolichyl-phosphate N-acetylglucosaminephosphotransferase: DPAGT1 (125703611).
(2) N-Acetyl-D-glucosaminyldiphosphodolichol <=> N,N'-Chitobiosyldiphosphodolichol. UDP-N-acetyl-D-glucosamine + N-Acetyl-D-glucosaminyldiphosphodolichol <=> UDP + N,N'-Chitobiosyldiphosphodolichol (R05970, EC 2.4.1.141). Catalysed by beta-1,4-N-acetylglucosaminyltransferase: ALG13 (125699929); beta-1,4-N-acetylglucosaminyltransferase: ALG14 (125693602).
(3) N,N'-Chitobiosyldiphosphodolichol <=> (GlcNAc)2 (Man)1 (PP-Dol)1. GDP-D-mannose + N,N'-Chitobiosyldiphosphodolichol <=> GDP + G00003 (R05972, EC 2.4.1.142). Catalysed by beta-1,4-mannosyltransferase: ALG1 (125700646).
(4) (GlcNAc)2 (Man)1 (PP-Dol)1 <=> (GlcNAc)2 (Man)2 (PP-Dol)1. GDP-D-mannose + G00003 <=> GDP + G00004 (R05973, EC 2.4.1.132). Catalysed by alpha-1,3/alpha-1,6-mannosyltransferase: ALG2 (125690955).
(5) (GlcNAc)2 (Man)2 (PP-Dol)1 <=> (GlcNAc)2 (Man)3 (PP-Dol)1. GDP-D-mannose + G00004 <=> GDP + G00005 (R06238, EC 2.4.1.257). Catalysed by alpha-1,3/alpha-1,6-mannosyltransferase: ALG2.
(6) (GlcNAc)2 (Man)3 (PP-Dol)1 <=> (GlcNAc)2 (Man)4 (PP-Dol)1. G00005 + GDP-D-mannose <=> G10526 + GDP (R06127, EC 2.4.1.131). Catalysed by alpha-1,2-mannosyltransferase: ALG11 (125685050).
(7) (GlcNAc)2 (Man)4 (PP-Dol)1 <=> (GlcNAc)2 (Man)5 (PP-Dol)1. G10526 + GDP-D-mannose <=> G00006 + GDP (R06128, EC 2.4.1.131). Catalysed by alpha-1,2-mannosyltransferase: ALG11.
(8) (GlcNAc)2 (Man)5 (PP-Dol)1 <=> (GlcNAc)2 (Man)6 (PP-Dol)1. Dolichyl phosphate D-mannose + G00006 <=> Dolichyl phosphate + G10595 (R06258, EC 2.4.1.258). Catalysed by alpha-1,3-mannosyltransferase: ALG3 (125697662).
(9) (GlcNAc)2 (Man)6 (PP-Dol)1 <=> (GlcNAc)2 (Man)7 (PP-Dol)1. Dolichyl phosphate D-mannose + G10595 <=> Dolichyl phosphate + G10596 (R06259, EC 2.4.1.259). Catalysed by alpha-1,2-mannosyltransferase: ALG9 (125703553).
(10) (GlcNAc)2 (Man)7 (PP-Dol)1 <=> (GlcNAc)2 (Man)8 (PP-Dol)1. Dolichyl phosphate D-mannose + G10596 <=> Dolichyl phosphate + G10597 (R06260, EC 2.4.1.260). Catalysed by alpha-1,6-mannosyltransferase: ALG12 (125691108).
(11) (GlcNAc)2 (Man)8 (PP-Dol)1 <=> (GlcNAc)2 (Man)9 (PP-Dol)1. Dolichyl phosphate D-mannose + G10597 <=> Dolichyl phosphate + G00007 (R06261, EC 2.4.1.261). Catalysed by alpha-1,2-mannosyltransferase: ALG9.
(12) From the substrate of step 1: Dolichyl phosphate <=> Dolichyl beta-D-glucosyl phosphate. UDP-glucose + Dolichyl phosphate <=> UDP + Dolichyl beta-D-glucosyl phosphate (R01005, EC 2.4.1.117). Catalysed by dolichyl-phosphate beta-glucosyltransferase: ALG5 (125694879).
(13) Dolichyl beta-D-glucosyl phosphate + (GlcNAc)2 (Man)9 (PP-Dol)1 <=> (Glc)1 (GlcNAc)2 (Man)9 (PP-Dol)1. Dolichyl D-glucosyl phosphate + G00007 <=> Dolichyl phosphate + G10598 (R06262, EC 2.4.1.267). Catalysed by alpha-1,3-glucosyltransferase: ALG6 (125693056).
(14) (Glc)1 (GlcNAc)2 (Man)9 (PP-Dol)1 <=> (Glc)2 (GlcNAc)2 (Man)9 (PP-Dol)1. Dolichyl D-glucosyl phosphate + G10598 <=> Dolichyl phosphate + G10599 (R06263, EC 2.4.1.265). Catalysed by alpha-1,3-glucosyltransferase: ALG8 (125693954).
(15) (Glc)2 (GlcNAc)2 (Man)9 (PP-Dol)1 <=> (Glc)3 (GlcNAc)2 (Man)9 (PP-Dol)1. Dolichyl D-glucosyl phosphate + G10599 <=> Dolichyl phosphate + G00008 (R06264, EC 2.4.1.256). Catalysed by alpha-1,2-glucosyltransferase: ALG10 (125702022).

Citrate cycle (TCA cycle, Krebs cycle) (module M00009, complete in this genome):
(1) Acetyl-CoA + Oxaloacetate <=> Citrate. Citrate + CoA <=> Acetyl-CoA + H2O + Oxaloacetate (R00351, EC 2.3.3.1). Catalysed by citrate synthase: CS (125685604).
(2) Citrate <=> Isocitrate. Citrate <=> cis-Aconitate + H2O (R01325, EC 4.2.1.3). Catalysed by aconitate hydratase: ACO2 (125685073), ACO1 (125687196). Then: Isocitrate <=> cis-Aconitate + H2O (R01900, EC 4.2.1.3). Catalysed by aconitate hydratase: ACO2, ACO1. Alternatively: Citrate <=> Isocitrate (R01324, EC 4.2.1.3). Catalysed by aconitate hydratase: ACO2, ACO1.
(3) Isocitrate <=> 2-Oxoglutarate. Isocitrate + NADP+ <=> Oxalosuccinate + NADPH + H+ (R01899, EC 1.1.1.42). Catalysed by isocitrate dehydrogenase: IDH1 (125696763), IDH2 (125698160). Then: Oxalosuccinate <=> 2-Oxoglutarate + CO2 (R00268, EC 1.1.1.42). Catalysed by isocitrate dehydrogenase: IDH1, IDH2. Alternatively: Isocitrate + NADP+ <=> 2-Oxoglutarate + CO2 + NADPH + H+ (R00267, EC 1.1.1.42). Catalysed by isocitrate dehydrogenase: IDH1, IDH2. Alternatively: Isocitrate + NAD+ <=> 2-Oxoglutarate + CO2 + NADH + H+ (R00709, EC 1.1.1.41). Catalysed by isocitrate dehydrogenase (NAD+): IDH3B (125691843), IDH3A (125697968).
(4) 2-Oxoglutarate + Enzyme N6-(lipoyl)lysine => [Dihydrolipoyllysine-residue succinyltransferase] S-succinyldihydrolipoyllysine. 2-Oxoglutarate + Thiamin diphosphate <=> 3-Carboxy-1-hydroxypropyl-ThPP + CO2 (R00621, EC 1.2.4.2). Catalysed by 2-oxoglutarate dehydrogenase E1 component: OGDH (125685193), OGDHL (125693622). Then: 3-Carboxy-1-hydroxypropyl-ThPP + Enzyme N6-(lipoyl)lysine <=> [Dihydrolipoyllysine-residue succinyltransferase] S-succinyldihydrolipoyllysine + Thiamin diphosphate (R03316, EC 1.2.4.2). Catalysed by 2-oxoglutarate dehydrogenase E1 component: OGDH, OGDHL. Alternatively: 2-Oxoglutarate + Enzyme N6-(lipoyl)lysine <=> [Dihydrolipoyllysine-residue succinyltransferase] S-succinyldihydrolipoyllysine + CO2 (R01700, EC 1.2.4.2). Catalysed by 2-oxoglutarate dehydrogenase E1 component: OGDH, OGDHL.
(5) [Dihydrolipoyllysine-residue succinyltransferase] S-succinyldihydrolipoyllysine => Succinyl-CoA + Enzyme N6-(dihydrolipoyl)lysine. Succinyl-CoA + Enzyme N6-(dihydrolipoyl)lysine <=> CoA + [Dihydrolipoyllysine-residue succinyltransferase] S-succinyldihydrolipoyllysine (R02570, EC 2.3.1.61). Catalysed by 2-oxoglutarate dehydrogenase E2 component (dihydrolipoamide succinyltransferase): DLST (125694893).
(6) Enzyme N6-(dihydrolipoyl)lysine <=> Enzyme N6-(lipoyl)lysine. Enzyme N6-(dihydrolipoyl)lysine + NAD+ <=> Enzyme N6-(lipoyl)lysine + NADH + H+ (R07618, EC 1.8.1.4). Catalysed by dihydrolipoyl dehydrogenase: DLD (125693561).
